A KEGG organism pathway
Organism: Vibrio cholerae O27 10432-62 (Prokaryotes > Bacteria > other Gammaproteobacteria > Vibrio)
The steps and any description are KEGG's general ones. This genome's genes are matched to them by orthology.

## Interactions and regulation (reference wiring, genes placed by orthology)
  ptsP activates ptsH by phosphorylation.
  ptsH activates the complex of crr + ptsG, nagE, crr, VAB027_513 [scrA], the complex of treP + crr, the complex of VAB027_3664 [murP] + crr, the complex of VAB027_1958 [celB] + VAB027_1957 [celA] + VAB027_1959 [celC], mtlA and the complex of VAB027_802 [ulaC] + VAB027_801 [ulaB] by phosphorylation.
  The complex of crr + ptsG is linked to D-Glucose 6-phosphate (relation type not given).
  nagE is linked to N-Acetyl-D-glucosamine 6-phosphate (relation type not given).
  crr is linked to Maltose 6'-phosphate/D-Glucose 6-phosphate (relation type not given).
  VAB027_513 [scrA] is linked to Sucrose 6-phosphate (relation type not given).
  crr is linked to Arbutin 6-phosphate/Salicin 6-phosphate/6-Phospho-beta-D-glucosyl-(1,4)-D-glucose (relation type not given).
  The complex of VAB027_3664 [murP] + crr is linked to N-Acetylmuramic acid 6-phosphate (relation type not given).
  The complex of treP + crr is linked to alpha,alpha'-Trehalose 6-phosphate (relation type not given).
  mtlA is linked to D-Mannitol 1-phosphate (relation type not given).
  The complex of VAB027_802 [ulaC] + VAB027_801 [ulaB] is linked to L-Ascorbate 6-phosphate (relation type not given).
  The complex of VAB027_1958 [celB] + VAB027_1957 [celA] + VAB027_1959 [celC] is linked to N,N'-Diacetylchitobiose 6'-phosphate/6-Phospho-beta-D-glucosyl-(1,4)-D-glucose (relation type not given).
  ptsP activates ptsH/VAB027_641 [fruB] by phosphorylation.
  ptsH/VAB027_641 [fruB] activates VAB027_643 [fruA] by phosphorylation.
  D-Glucose is linked to the complex of crr + ptsG (relation type not given).
  pfkB is linked to beta-D-Fructose 1,6-bisphosphate (relation type not given).
  N-Acetyl-D-glucosamine is linked to nagE (relation type not given).
  Maltose/D-Glucose is linked to crr (relation type not given).
  ptsP activates VAB027_1333 [ptsO] by phosphorylation.
  VAB027_1333 [ptsO] activates ptsN by phosphorylation.
  Sucrose is linked to VAB027_513 [scrA] (relation type not given).
  Arbutin/Salicin/Cellobiose is linked to crr (relation type not given).
  Nitrogen is linked to ptsN (relation type not given).
  alpha,alpha-Trehalose is linked to the complex of treP + crr (relation type not given).
  N-Acetylmuramate is linked to the complex of VAB027_3664 [murP] + crr (relation type not given).
  Mannitol is linked to mtlA (relation type not given).
  Ascorbate is linked to the complex of VAB027_802 [ulaC] + VAB027_801 [ulaB] (relation type not given).
  Cellobiose/Chitobiose is linked to the complex of VAB027_1958 [celB] + VAB027_1957 [celA] + VAB027_1959 [celC] (relation type not given).

## Genes
  ptsP (VAB027_1654): phosphoenolpyruvate-protein phosphotransferase [K08483; EC 2.7.3.9]
  ptsH (VAB027_1655): phosphocarrier protein HPr [K02784]
  crr (VAB027_1653): glucose-specific phosphotransferase enzyme IIA component [K02777; EC 2.7.1.-]
  ptsG (VAB027_2650): PTS system, glucose-specific IIBC component [K02779; EC 2.7.1.199]
  nagE (VAB027_1681): PTS system, N-acetylglucosamine-specific IIBC component [K02804; EC 2.7.1.193]
  VAB027_513: PTS system, sucrose-specific IIBC component [K02810; EC 2.7.1.211]
  treP (VAB027_1546): PTS system, trehalose-specific IIBC component [K02819; EC 2.7.1.201]
  VAB027_3664: phosphotransferase system, EIIB family protein [K11192; EC 2.7.1.192]
  mtlA (VAB027_1089): PTS system, mannitol-specific IIC component family protein [K02800; EC 2.7.1.197]
  VAB027_1959: PTS system, Lactose/Cellobiose specific IIA subunit [K02759; EC 2.7.1.196, 2.7.1.205]
  VAB027_1957: PTS system, Lactose/Cellobiose specific IIB subunit [K02760; EC 2.7.1.196, 2.7.1.205]
  VAB027_1958: PTS system, lactose/cellobiose IIC component family protein [K02761]
  VAB027_802: phosphoenolpyruvate-dependent sugar phosphotransferase system, EIIA 2 family protein [K02821; EC 2.7.1.194]
  VAB027_801: PTS system, Lactose/Cellobiose specific IIB subunit [K02822; EC 2.7.1.194]
  VAB027_641: phosphocarrier, HPr family protein [K11183; EC 2.7.1.202]
  VAB027_643: PTS system, Fru family, IIB component domain protein [K02770; EC 2.7.1.202]
  pfkB (VAB027_642): 1-phosphofructokinase [K00882; EC 2.7.1.56]
  ptsP (VAB027_3175): phosphoenolpyruvate-protein phosphotransferase [K08484; EC 2.7.3.9]
  VAB027_1333: phosphocarrier, HPr family protein [K08485]
  ptsN (VAB027_1335): PTS IIA-like nitrogen-regulatory protein PtsN [K02806; EC 2.7.1.-]

The pathway described above: Phosphotransferase system (PTS) - Vibrio cholerae O27 10432-62
KEGG pathway vcz02060
Class: Environmental Information Processing > Membrane transport

The phosphoenolpyruvate (PEP)-dependent phosphotransferase system (PTS) is a major mechanism used by bacteria for uptake of carbohydrates, particularly hexoses, hexitols, and disaccharides, where the source of energy is from PEP. The PTS consists of two general components, enzyme I (EI) and histidine phosphocarrier protein (HPr), and of membrane-bound sugar specific permeases (enzymes II). Each enzyme II (EII) complex consists of one or two hydrophobic integral membrane domains (domains C and D) and two hydrophilic domains (domains A and B). EII complexes may exist as distinct proteins or as a single multidomain protein. The PTS catalyzes the uptake of carbohydrates and their conversion into their respective phosphoesters during transport. There are four successive phosphoryl transfers in the PTS. Initial autophosphorylation of EI, using PEP as a substrate, is followed by transfer of the phosphoryl group from EI to HPr. EIIA catalyzes the self-phosphoryl transfer from HPr after which the phosphoryl group is transferred to histidine or cysteine residues of EIIB. The sugar is transported through the membrane-bound EIIC and is phosphorylated by the appropriate sugar-specific EIIB.
